Heparan sulfate degradation in Homo sapiens
Subsystem of iPSC_DA (opencobra/cobratoolbox), a genome-scale metabolic model of Homo sapiens. It holds 27 reactions and 6 genes.

reaction | equation | compartment | EC | gene rule | PMID
HSPASEly: Heparan Sulfate Proteoglycan Protease, Lysosomal (Endosome) | Water + Heparan Sulfate Proteoglycan → Protein-Linked Serine Residue (Glycosaminoglycan Attachment Site) + Heparan Sulfate, Free Chain | lysosome | - | - | -
S6TASE1ly: N-Acetylglucosamine-6-Sulfatase, Lysosomal | Water + Heparan Sulfate, Free Chain ⇌ Proton + Sulfate + Heparan Sulfate, Degradation Product 1 | lysosome | - | GNS | -
HS1ly: Heparan-N-Sulfatase, Lysosomal | Water + Heparan Sulfate, Degradation Product 1 → Proton + Sulfate + Heparan Sulfate, Degradation Product 2 | lysosome | - | SGSH | -
HSAT1ly: Heparan-Glucosaminide N-Acetyltransferase, Lysosomal | Acetyl Coenzyme A [cytosol] + Heparan Sulfate, Degradation Product 2 [lysosome] → Coenzyme A [cytosol] + Proton [lysosome] + Heparan Sulfate, Degradation Product 3 [lysosome] | several | - | - | -
GLCNACASE1ly: Alpha-N-Acetylglucosaminidase, Lysosomal | Water + Heparan Sulfate, Degradation Product 3 → N-Acetyl-D-Glucosamine + Heparan Sulfate, Degradation Product 4 | lysosome | - | NAGLU | -
IDOAASE1ly: Alpha-L-Iduronidase, Lysosomal | Water + Heparan Sulfate, Degradation Product 4 → Heparan Sulfate, Degradation Product 5 + L-Iduronate | lysosome | - | IDUA | -
S6TASE2ly: N-Acetylglucosamine-6-Sulfatase, Lysosomal | Water + Heparan Sulfate, Degradation Product 5 ⇌ Proton + Sulfate + Heparan Sulfate, Degradation Product 6 | lysosome | - | GNS | -
HS2ly: Heparan-N-Sulfatase, Lysosomal | Water + Heparan Sulfate, Degradation Product 6 → Proton + Sulfate + Heparan Sulfate, Degradation Product 7 | lysosome | - | SGSH | -
HSAT2ly: Heparan-Glucosaminide N-Acetyltransferase, Lysosomal | Acetyl Coenzyme A [cytosol] + Heparan Sulfate, Degradation Product 7 [lysosome] → Coenzyme A [cytosol] + Proton [lysosome] + Heparan Sulfate, Degradation Product 8 [lysosome] | several | - | - | -
GLCNACASE2ly: Alpha-N-Acetylglucosaminidase, Lysosomal | Water + Heparan Sulfate, Degradation Product 8 → N-Acetyl-D-Glucosamine + Heparan Sulfate, Degradation Product 9 | lysosome | - | NAGLU | -
GLCAASE1ly: Beta-Glucuronidase, Lysosomal | Water + Heparan Sulfate, Degradation Product 9 → D-Glucuronate + Heparan Sulfate, Degradation Product 10 | lysosome | - | GUSB | -
S3TASE1ly: N-Acetylglucosamine-3-Sulfatase, Lysosomal | Water + Heparan Sulfate, Degradation Product 10 ⇌ Proton + Sulfate + Heparan Sulfate, Degradation Product 11 | lysosome | - | - | -
S6TASE3ly: N-Acetylglucosamine-6-Sulfatase, Lysosomal | Water + Heparan Sulfate, Degradation Product 11 ⇌ Proton + Sulfate + Heparan Sulfate, Degradation Product 12 | lysosome | - | GNS | -
HS3ly: Heparan-N-Sulfatase, Lysosomal | Water + Heparan Sulfate, Degradation Product 12 → Proton + Sulfate + Heparan Sulfate, Degradation Product 13 | lysosome | - | SGSH | -
HSAT3ly: Heparan-Glucosaminide N-Acetyltransferase, Lysosomal | Acetyl Coenzyme A [cytosol] + Heparan Sulfate, Degradation Product 13 [lysosome] → Coenzyme A [cytosol] + Proton [lysosome] + Heparan Sulfate, Degradation Product 14 [lysosome] | several | - | - | -
GLCNACASE3ly: Alpha-N-Acetylglucosaminidase, Lysosomal | Water + Heparan Sulfate, Degradation Product 14 → N-Acetyl-D-Glucosamine + Heparan Sulfate, Degradation Product 15 | lysosome | - | NAGLU | -
S2TASE1ly: Iduronate-2-Sulfatase, Lysosomal | Water + Heparan Sulfate, Degradation Product 15 → Proton + Sulfate + Heparan Sulfate, Degradation Product 16 | lysosome | - | (IDS) or (IDS) | -
IDOAASE2ly: Alpha-L-Iduronidase, Lysosomal | Water + Heparan Sulfate, Degradation Product 16 → L-Iduronate + Heparan Sulfate, Degradation Product 17 | lysosome | - | IDUA | -
S3TASE2ly: N-Acetylglucosamine-3-Sulfatase, Lysosomal | Water + Heparan Sulfate, Degradation Product 17 ⇌ Proton + Sulfate + Heparan Sulfate, Degradation Product 18 | lysosome | - | - | -
HS4ly: Heparan-N-Sulfatase, Lysosomal | Water + Heparan Sulfate, Degradation Product 18 → Proton + Sulfate + Heparan Sulfate, Degradation Product 19 | lysosome | - | SGSH | -
HSAT4ly: Heparan-Glucosaminide N-Acetyltransferase, Lysosomal | Acetyl Coenzyme A [cytosol] + Heparan Sulfate, Degradation Product 19 [lysosome] → Coenzyme A [cytosol] + Proton [lysosome] + Heparan Sulfate, Degradation Product 20 [lysosome] | several | - | - | -
GLCNACASE4ly: Alpha-N-Acetylglucosaminidase, Lysosomal | Water + Heparan Sulfate, Degradation Product 20 → N-Acetyl-D-Glucosamine + Idoa2S-Beta-1,4-GlcNac(3S)-Alpha-1,4-Glca-Beta-1,3-Gal-Beta-1,3-Gal-Beta-1,4-Xylose | lysosome | - | NAGLU | -
S2TASE2ly: Iduronate-2-Sulfatase, Lysosomal | Water + Idoa2S-Beta-1,4-GlcNac(3S)-Alpha-1,4-Glca-Beta-1,3-Gal-Beta-1,3-Gal-Beta-1,4-Xylose → Proton + Sulfate + Idoa-Beta-1,4-GlcNac(3S)-Alpha-1,4-Glca-Beta-1,3-Gal-Beta-1,3-Gal-Beta-1,4-Xylose | lysosome | - | (IDS) or (IDS) | -
IDOAASE3ly: Alpha-L-Iduronidase, Lysosomal | Water + Idoa-Beta-1,4-GlcNac(3S)-Alpha-1,4-Glca-Beta-1,3-Gal-Beta-1,3-Gal-Beta-1,4-Xylose → L-Iduronate + GlcNac(3S)-Alpha-1,4-Glca-Beta-1,3-Gal-Beta-1,3-Gal-Beta-1,4-Xylose | lysosome | - | IDUA | -
S3TASE3ly: N-Acetylglucosamine-3-Sulfatase, Lysosomal | Water + GlcNac(3S)-Alpha-1,4-Glca-Beta-1,3-Gal-Beta-1,3-Gal-Beta-1,4-Xylose ⇌ Proton + Sulfate + GlcNac-Glca-(Gal)2-Xyl | lysosome | - | - | -
GLCNACASE5ly: Alpha-N-Acetylglucosaminidase, Lysosomal | Water + GlcNac-Glca-(Gal)2-Xyl → N-Acetyl-D-Glucosamine + Glca-Beta-1,3-Gal-Beta-1,3-Gal-Beta-1,4-Xylose | lysosome | - | NAGLU | -
LINKDEG1ly: Degradation of Proteoglycan Linkage Region, Lysosomal | 3 Water + Glca-Beta-1,3-Gal-Beta-1,3-Gal-Beta-1,4-Xylose → 2 D-Galactose + D-Glucuronate + Aldehydo-D-Xylose | lysosome | - | - | -